Organism: Saccharomyces cerevisiae
Category: Metabolic

Description:
The biosynthesis of cardiolipin (CL) begins in the endoplasmic reticulum. Glycerone phosphate interacts with an NADPH resulting in the release of NADP and glycerol 3-phosphate. Glycerol 3-phosphate reacts with glycerol-3-phosphate O-acyltransferase resulting in the release of 1-acyl-sn-glycerol 3-phosphate (lysophosphatidic acid or LysoPA). The resulting compound reacts with an acyl-CoA via lysophosphatidate acyltransferase, resulting in the release of a phosphatidic acid (PA or 1,2-diacyl-sn-glycerol 3-phosphate). Phosphatidic acid is transported to the mitochondrial outer membrane. Once in, it gets transported into the mitochondrial inner membrane. The phosphatidic acid reacts with cytidine triphosphate through a phosphatidate cytidyltransferase resulting in the release of a CDP-diacylglycerol (CDP-DG). The resulting compound reacts with a glycerol 3-phosphate through a CDP-diacylglycerol-glycerol-3-phosphate 3-phosphatidyltransferase resulting in the release of cytidine monophosphate and phosphatidylglycerophosphate (PGP). PGP reacts with phosphatidylglycerophosphatase GEP4 resulting in the release of phosphatidylglycerol (PG). PG reacts with a CDP-DG through a cardiolipin synthase resulting in the release of CL and cytidine monophosphate. Cardiolipin remodelling begins with the removal of an acyl chain to form 1-monolysocardiolipin (1-MLCL) via the lipase Cld1p. This is followed by the enzyme Taz1p transferring an acyl chain from a phospholipid (e.g. phosphatidylcholine) to reform cardiolipin.

Proteins:
Glycerol-3-phosphate O-acyltransferase 2 (GPT2, P36148); Glycerol-3-phosphate O-acyltransferase 1 (SCT1, P32784); acyl-CoA:lyso-phospholipid acyltransferase (ALE1, Q08548); Probable 1-acyl-sn-glycerol-3-phosphate acyltransferase (SLC1, P33333); Lipase 4 (TGL4, P36165); Lysophosphatidic acid:oleoyl-CoA acyltransferase 1 (LOA1, Q06508); Lipase 5 (TGL5, Q12043); CDP-diacylglycerol--glycerol-3-phosphate 3-phosphatidyltransferase (PGS1, P25578); Phosphatidate cytidylyltransferase, mitochondrial (TAM41, P53230); Phosphatidylglycerophosphatase GEP4, mitochondrial (GEP4, P38812); Protein UPS1, mitochondrial (UPS1, Q05776); Mitochondrial distribution and morphology protein 34 (MDM34, P53083); Phosphatidate cytidylyltransferase (CDS1, P38221); Mitochondrial distribution and morphology protein 35 (MDM35, O60200); Maintenance of mitochondrial morphology protein 1 (MMM1, P41800); Mitochondrial distribution and morphology protein 10 (MDM10, P18409); Mitochondrial distribution and morphology protein 12 (MDM12, Q92328); Cardiolipin synthase (CMP-forming) (CRD1, Q07560); lipase Cldp1 (CENPK1137D_3078, N1P9W4); transacylase Taz1p (CENPK1137D_1833, N1NWI7)

Metabolites:
(2E)-Hexadecenoyl-CoA; 1-MLCL(0:0/16:0/16:0/16:0); 1-palmitoylglycerol 3-phosphate; 2-MLCL(16:0/16:0/16:0/0:0); CDP-DG(14:1(9Z)/18:1(9Z)); CDP-DG(16:0/16:0); CL(14:1(9Z)/18:1(9Z)/18:1(11Z)/22:1(11Z)); Coenzyme A; Cytidine monophosphate; Cytidine triphosphate; Glycerol 3-phosphate; Glycerone phosphate; Hydrogen Ion; NADP; NADPH; PA(14:1(9Z)/18:1(9Z)); PG(14:1(9Z)/18:1(9Z)); PGP(14:1(9Z)/18:1(9Z)); Palmityl-CoA; Phosphate; Pyrophosphate; Water

Steps:
1. Hydrogen Ion + Glycerone phosphate + NADPH => NADP + Glycerol 3-phosphate
2. (2E)-Hexadecenoyl-CoA + Glycerol 3-phosphate => Coenzyme A + 1-palmitoylglycerol 3-phosphate; enzyme: Glycerol-3-phosphate O-acyltransferase (GPT2, SCT1)
3. Palmityl-CoA + 1-palmitoylglycerol 3-phosphate => Coenzyme A + PA(14:1(9Z)/18:1(9Z)); enzyme: oleoyl-CoA: lysophosphatidate acyltransferase (LOA1, ALE1, TGL4, SLC1, TGL5)
4. Transport: PA(14:1(9Z)/18:1(9Z)) [Endoplasmic Reticulum] => PA(14:1(9Z)/18:1(9Z)) [Mitochondrial Outer Membrane]; transporter: ERMES COMPLEX (MMM1, MDM12, MDM10, MDM34)
5. Transport: PA(14:1(9Z)/18:1(9Z)) [Mitochondrial Outer Membrane] => PA(14:1(9Z)/18:1(9Z)) [Inner Membrane]; transporter: Ups1/Mdm35p heterodimer (UPS1, MDM35)
6. Cytidine triphosphate + PA(14:1(9Z)/18:1(9Z)) + Hydrogen Ion => CDP-DG(14:1(9Z)/18:1(9Z)) + Pyrophosphate; enzyme: Phosphatidate cytidylyltransferase (CDS1, TAM41); EC 2.7.7.41
7. CDP-DG(14:1(9Z)/18:1(9Z)) + Glycerol 3-phosphate => Cytidine monophosphate + PGP(14:1(9Z)/18:1(9Z)) + Hydrogen Ion; enzyme: CDP-diacylglycerol--glycerol-3-phosphate 3-phosphatidyltransferase (PGS1); EC 2.7.8.5
8. Water + PGP(14:1(9Z)/18:1(9Z)) => PG(14:1(9Z)/18:1(9Z)) + Phosphate; enzyme: Phosphatidylglycerophosphatase GEP4, mitochondrial (GEP4); EC 3.1.3.27
9. PG(14:1(9Z)/18:1(9Z)) + CDP-DG(16:0/16:0) => Cytidine monophosphate + Hydrogen Ion + CL(14:1(9Z)/18:1(9Z)/18:1(11Z)/22:1(11Z)); enzyme: Cardiolipin synthase (CMP-forming) (CRD1); EC 2.7.8.41
10. CL(14:1(9Z)/18:1(9Z)/18:1(11Z)/22:1(11Z)) => CL(14:1(9Z)/18:1(9Z)/18:1(11Z)/22:1(11Z)) (the change is not specified)
11. CL(14:1(9Z)/18:1(9Z)/18:1(11Z)/22:1(11Z)) => 1-MLCL(0:0/16:0/16:0/16:0); enzyme: lipase Cldp1 (CENPK1137D_3078)
12. 1-MLCL(0:0/16:0/16:0/16:0) => 2-MLCL(16:0/16:0/16:0/0:0)
13. 2-MLCL(16:0/16:0/16:0/0:0) => 2-MLCL(16:0/16:0/16:0/0:0) (the change is not specified)
14. 2-MLCL(16:0/16:0/16:0/0:0) => CL(14:1(9Z)/18:1(9Z)/18:1(11Z)/22:1(11Z)); enzyme: transacylase Taz1p (CENPK1137D_1833)

Pathway: Cardiolipin Biosynthesis CL(14:1(9Z)/18:1(9Z)/18:1(11Z)/22:1(11Z)) (SMP0010480, PW011338)